One subsystem of 1496.5992.PATRIC.KEGGprot.bhi (csbl/cdifficile_diet_interactions), a genome-scale metabolic model of an organism or community that the file does not name: 3 reactions and 4 genes.
The model file names no subsystems; reactions are grouped by the subsystem or pathway that their identifiers have in BiGG, VMH, KEGG or MetaCyc, so a group may be only a fragment of its pathway.
Gene identifiers with a prefix, such as cdf:CD630_22060, appear to be sequence matches in KEGG and can belong to other species.

- Perillyl alcohol + NAD <=> Perillaldehyde + NADH + H+ in the cytosol. Perillyl-alcohol:NAD+ oxidoreductase (EC 1.1.1.144), encoded by ag:AAC25032.
- Perillaldehyde + H2O + NAD <=> Perillic acid + NADH + 2 H+ in the cytosol. Aldehyde:NAD+ oxidoreductase (EC 1.2.1.3), encoded by cdf:CD630_22060.
- (4S,7R)-4-Isopropenyl-7-methyl-2-oxo-oxepanone + H2O => (3S)-6-Hydroxy-3-isopropenyl-heptanoate + H+ in the cytosol. 4-isopropenyl-7-methyloxepan-2-one lactonohydrolase (EC 3.1.1.83), encoded by lmoi:VV02_16325 or kphy:AOZ06_24390.

Subsystem: Limonene and pinene degradation